C2R09 (sirno/niche_expansion_data): Citric Acid Cycle
Organism: an organism or community that the file does not name
12 reactions and 12 genes.
The model file names no subsystems; reactions are grouped by the subsystem or pathway that their identifiers have in BiGG, VMH, KEGG or MetaCyc, so a group may be only a fragment of its pathway.

1. Oxoglutarate dehydrogenase (dihydrolipoamide S-succinyltransferase), EC 2.3.1.61
   Coenzyme A + S Succinyldihydrolipoamide -> Succinyl-CoA + Dihydrolipoamide  (cytosol)

2. Succinyl-CoA synthetase (ADP-forming), EC 6.2.1.5
   ATP + Coenzyme A + Succinate <-> ADP + Phosphate + Succinyl-CoA  (cytosol)
   Genes: SEED_fig_6666666_289153_peg_2215 or SEED_fig_6666666_289153_peg_2216 or (SEED_fig_6666666_289153_peg_2215 and SEED_fig_6666666_289153_peg_2216)

3. Fumarase, EC 4.2.1.2
   Fumarate + H2O <-> L-Malate  (cytosol)
   Genes: SEED_fig_6666666_289153_peg_468

4. Malate dehydrogenase, EC 1.1.1.37
   L-Malate + Nicotinamide adenine dinucleotide <-> H+ + Nicotinamide adenine dinucleotide - reduced + Oxaloacetate  (cytosol)
   Genes: SEED_fig_6666666_289153_peg_2217

5. Citrate synthase, EC 2.3.3.3
   Acetyl-CoA + H2O + Oxaloacetate -> Citrate + Coenzyme A + H+  (cytosol)
   Genes: SEED_fig_6666666_289153_peg_884

6. Aconitase, EC 4.2.1.3
   Citrate <-> Isocitrate  (cytosol)
   Genes: SEED_fig_6666666_289153_peg_2715 or SEED_fig_6666666_289153_peg_3143

7. Aconitase (half-reaction B, Isocitrate hydro-lyase), EC 4.2.1.3
   Cis-Aconitate + H2O <-> Isocitrate  (cytosol)
   Genes: SEED_fig_6666666_289153_peg_2715 or SEED_fig_6666666_289153_peg_3143

8. Isocitrate dehydrogenase (NADP), EC 1.1.1.42
   Isocitrate + Nicotinamide adenine dinucleotide phosphate <-> 2-Oxoglutarate + CO2 + Nicotinamide adenine dinucleotide phosphate - reduced  (cytosol)
   Genes: SEED_fig_6666666_289153_peg_1913

9. 2-Oxogluterate dehydrogenase, EC 2.3.1.61
   2-Oxoglutarate + Coenzyme A + Nicotinamide adenine dinucleotide -> CO2 + Nicotinamide adenine dinucleotide - reduced + Succinyl-CoA  (cytosol)
   Genes: SEED_fig_6666666_289153_peg_2212 or SEED_fig_6666666_289153_peg_2213

10. Aconitase (half-reaction A, Citrate hydro-lyase), EC 4.2.1.3
   Citrate <-> Cis-Aconitate + H2O  (cytosol)
   Genes: SEED_fig_6666666_289153_peg_2715 or SEED_fig_6666666_289153_peg_3143

11. Citrate lyase, EC 4.1.3.6
   Citrate -> Acetate + Oxaloacetate  (cytosol)
   Genes: SEED_fig_6666666_289153_peg_2219

12. Succinate dehydrogenase, EC 1.3.5.1
   Flavin adenine dinucleotide reduced + Fumarate -> Flavin adenine dinucleotide oxidized + Succinate  (cytosol)
   Genes: SEED_fig_6666666_289153_peg_2223

Genes: SEED_fig_6666666_289153_peg_2715, SEED_fig_6666666_289153_peg_3143, SEED_fig_6666666_289153_peg_2212, SEED_fig_6666666_289153_peg_2213, SEED_fig_6666666_289153_peg_2219, SEED_fig_6666666_289153_peg_884, SEED_fig_6666666_289153_peg_468, SEED_fig_6666666_289153_peg_1913, SEED_fig_6666666_289153_peg_2217, SEED_fig_6666666_289153_peg_2223, SEED_fig_6666666_289153_peg_2215, SEED_fig_6666666_289153_peg_2216